S89_minglc_871_04-11-2021 (andreas-wagner-uzh/community-assembly-2022): Transport (part 2 of 3)
Organism: an organism or community that the file does not name
775 reactions.
The model file names no subsystems; reactions are grouped by the subsystem or pathway that their identifiers have in BiGG, VMH, KEGG or MetaCyc, so a group may be only a fragment of its pathway.

272. ijo1366_T_ECOLI_1506_ARBTNtex
   H+ [periplasm] + arbtn [periplasm] => H+ [cytosol] + arbtn [extracellular space]

273. ijo1366_T_ECOLI_1769_G3PEtex
   g3pe [extracellular space] <=> Glycerophosphoethanolamine [periplasm]

274. ijo1366_T_ECOLI_1560_G3PEabcpp
   H2O [cytosol] + ATP [cytosol] + Glycerophosphoethanolamine [periplasm] => ADP [cytosol] + Phosphate [cytosol] + H+ [cytosol] + g3pe [cytosol]

275. ijo1366_T_ECOLI_2012_PPTtex
   ppt [extracellular space] <=> ppt [periplasm]

276. ijo1366_T_ECOLI_2073_XYLUtex
   xylu-L [extracellular space] <=> xylu-L [periplasm]

277. ijo1366_T_ECOLI_1895_XYLUt2pp
   H+ [periplasm] + xylu-L [periplasm] => H+ [cytosol] + xylu-L [cytosol]

278. ijo1366_T_ECOLI_1754_FRUtex
   fru [extracellular space] <=> fru [periplasm]

279. ijo1366_T_ECOLI_1755_FRUptspp
   Phosphoenolpyruvate [cytosol] + fru [periplasm] => Pyruvate [cytosol] + f1p [cytosol]

280. ijo1366_T_ECOLI_1756_FRUpts2pp
   Phosphoenolpyruvate [cytosol] + fru [periplasm] => Pyruvate [cytosol] + D-fructose-6-phosphate [cytosol]

281. ijo1366_T_ECOLI_1721_FEENTERtpp
   H+ [periplasm] + Enterochelin [cytosol] => H+ [cytosol] + enter [periplasm]

282. ijo1366_T_ECOLI_1722_FEENTERtex
   H+ [periplasm] + enter [periplasm] => H+ [cytosol] + enter [extracellular space]

283. ijo1366_T_ECOLI_1621_PGP160abcpp
   H2O [cytosol] + ATP [cytosol] + Phosphatidylglycerophosphate (dihexadecanoyl, n-C16:0) [cytosol] => ADP [cytosol] + Phosphate [cytosol] + H+ [cytosol] + pgp160 [periplasm]

284. ijo1366_T_ECOLI_1897_H2tex
   h2 [extracellular space] <=> h2 [periplasm]

285. ijo1366_T_ECOLI_1898_H2tpp
   h2 [periplasm] <=> H2 [cytosol]

286. ijo1366_ECOLI_1421_HYD3pp_nottransport
   2 H+ [cytosol] + H2 [cytosol] + 2dmmq8 [cytosol] => 2-Demethylmenaquinol 8 [cytosol] + 2 H+ [periplasm]

287. ijo1366_ECOLI_1424_TMAOR2pp_nottransport
   2-Demethylmenaquinol 8 [cytosol] + H+ [periplasm] + tmao [periplasm] => H2O [periplasm] + tma [periplasm] + 2dmmq8 [cytosol]

288. ijo1366_ECOLI_1422_NADH18pp_nottransport
   NADH [cytosol] + 4 H+ [cytosol] + 2dmmq8 [cytosol] => 2-Demethylmenaquinol 8 [cytosol] + NAD [cytosol] + 3 H+ [periplasm]

289. ijo1366_ECOLI_1423_DMSOR2pp_nottransport
   2-Demethylmenaquinol 8 [cytosol] + DMSO [periplasm] => H2O [periplasm] + Methyl sulfide [periplasm] + 2dmmq8 [cytosol]

290. ijo1366_T_ECOLI_1986_NO3tex
   no3 [extracellular space] <=> Nitrate [periplasm]

291. ijo1366_T_ECOLI_2041_THYMtex
   thym [extracellular space] <=> thym [periplasm]

292. ijo1366_ECOLI_1580_LIPAabcpp_nottransport
   H2O [cytosol] + ATP [cytosol] + lipa [cytosol] => ADP [cytosol] + Phosphate [cytosol] + H+ [cytosol] + lipa [periplasm]

293. ECOLI_1932_LIPAtex_nottransport
   lipa [periplasm] => lipa [extracellular space]

294. Lipid A transport via ABC system (periplasm to extracellular) (ijo1366_LIPAabctex)
   H2O [cytosol] + ATP [cytosol] + lipa [periplasm] => ADP [cytosol] + Phosphate [cytosol] + H+ [cytosol] + lipa [extracellular space]

295. ijo1366_T_ECOLI_1728_F6Ptex
   f6p [extracellular space] <=> f6p [periplasm]

296. ijo1366_T_ECOLI_1729_F6Pt6_2pp
   2 Phosphate [cytosol] + f6p [periplasm] => 2 Phosphate [periplasm] + D-fructose-6-phosphate [cytosol]

297. ijo1366_T_ECOLI_1609_PE180abcpp
   H2O [cytosol] + ATP [cytosol] + Phosphatidylethanolamine (dioctadecanoyl, n-C18:0) [cytosol] => ADP [cytosol] + Phosphate [cytosol] + H+ [cytosol] + pe180 [periplasm]

298. ijo1366_ECOLI_1474_ATPS4rpp_nottransport
   ADP [cytosol] + Phosphate [cytosol] + 4 H+ [periplasm] <=> H2O [cytosol] + ATP [cytosol] + 3 H+ [cytosol]

299. ijo1366_T_ECOLI_1914_ILEtex
   ile-L [extracellular space] <=> ile-L [periplasm]

300. ijo1366_T_ECOLI_1844_ILEt2rpp
   H+ [periplasm] + ile-L [periplasm] <=> H+ [cytosol] + L-Isoleucine [cytosol]

301. ijo1366_T_ECOLI_1574_ILEabcpp
   H2O [cytosol] + ATP [cytosol] + ile-L [periplasm] => ADP [cytosol] + Phosphate [cytosol] + H+ [cytosol] + L-Isoleucine [cytosol]

302. ijo1366_T_ECOLI_1954_MG2tex
   mg2 [extracellular space] <=> mg2 [periplasm]

303. ijo1366_T_ECOLI_1362_MG2t3_2pp
   2 H+ [cytosol] + mg2 [periplasm] <=> 2 H+ [periplasm] + Mg [cytosol]

304. ijo1366_T_ECOLI_1955_MG2tpp
   mg2 [periplasm] => Mg [cytosol]

305. ijo1366_T_ECOLI_1591_MG2uabcpp
   H2O [cytosol] + ATP [cytosol] + mg2 [periplasm] => ADP [cytosol] + Phosphate [cytosol] + H+ [cytosol] + Mg [cytosol]

306. ijo1366_T_ECOLI_1654_CGLYtex
   cgly [extracellular space] <=> cgly [periplasm]

307. ijo1366_T_ECOLI_1527_CGLYabcpp
   H2O [cytosol] + ATP [cytosol] + cgly [periplasm] => ADP [cytosol] + Phosphate [cytosol] + H+ [cytosol] + cgly [cytosol]

308. ijo1366_T_ECOLI_1916_INDOLEtex
   indole [extracellular space] <=> indole [periplasm]

309. ijo1366_T_ECOLI_1845_INDOLEt2rpp
   H+ [periplasm] + indole [periplasm] <=> H+ [cytosol] + indole [cytosol]

310. ijo1366_T_ECOLI_1837_INDOLEt2pp
   H+ [cytosol] + indole [cytosol] => H+ [periplasm] + indole [periplasm]

311. ijo1366_T_ECOLI_1469_ADNtex
   adn [extracellular space] <=> adn [periplasm]

312. ijo1366_T_ECOLI_1471_ADNt2rpp
   H+ [periplasm] + adn [periplasm] <=> H+ [cytosol] + adn [cytosol]

313. ijo1366_T_ECOLI_1470_ADNt2pp
   H+ [periplasm] + adn [periplasm] => H+ [cytosol] + adn [cytosol]

314. ijo1366_T_ECOLI_1384_12DGR160tipp
   12dgr160 [periplasm] => 1,2-Diacyl-sn-glycerol (dihexadecanoyl, n-C16:0) [cytosol]

315. ijo1366_T_ECOLI_1991_O2tpp
   O2 [periplasm] <=> O2 [cytosol]

316. ijo1366_T_ECOLI_1966_N2Otex
   n2o [extracellular space] <=> n2o [periplasm]

317. ijo1366_T_ECOLI_1967_N2Otpp
   n2o [periplasm] <=> n2o [cytosol]

318. ijo1366_T_ECOLI_1934_LYXtex
   lyx-L [extracellular space] <=> lyx-L [periplasm]

319. ijo1366_T_ECOLI_1857_LYXt2pp
   H+ [periplasm] + lyx-L [periplasm] => H+ [cytosol] + lyx-L [cytosol]

320. ijo1366_T_ECOLI_1435_HCINNMtex
   3hcinnm [extracellular space] <=> 3hcinnm [periplasm]

321. ijo1366_T_ECOLI_1436_HCINNMt2rpp
   3hcinnm [periplasm] + H+ [periplasm] <=> 3-hydroxycinnamic acid [cytosol] + H+ [cytosol]

322. ijo1366_T_ECOLI_1466_ACSERtex
   acser [extracellular space] <=> acser [periplasm]

323. ijo1366_T_ECOLI_1443_4HOXPACDtex
   4hoxpacd [extracellular space] <=> 4hoxpacd [periplasm]

324. ijo1366_T_ECOLI_1429_2AGPA141tipp
   2tdec7eg3p [periplasm] => 2-tetradec-7-enoyl-sn-glycerol 3-phosphate [cytosol]

325. ijo1366_T_ECOLI_1417_2AGPG181tipp
   2agpg181 [periplasm] => 2-Acyl-sn-glycero-3-phosphoglycerol (n-C18:1) [cytosol]

326. ijo1366_T_ECOLI_1660_CMPtex
   cmp [extracellular space] <=> cmp [periplasm]

327. ijo1366_T_ECOLI_2026_SO2tex
   so2 [extracellular space] <=> so2 [periplasm]

328. ijo1366_T_ECOLI_2027_SO2tpp
   so2 [periplasm] <=> so2 [cytosol]

329. ijo1366_T_ECOLI_2040_THRPtex
   thrp [extracellular space] <=> thrp [periplasm]

330. ijo1366_T_ECOLI_1759_FRUURtex
   fruur [extracellular space] <=> fruur [periplasm]

331. ijo1366_T_ECOLI_1760_FRUURt2rpp
   H+ [periplasm] + fruur [periplasm] <=> H+ [cytosol] + fruur [cytosol]

332. ijo1366_T_ECOLI_2053_TYRPtex
   tyrp [extracellular space] <=> tyrp [periplasm]

333. ijo1366_T_ECOLI_1599_PA141abcpp
   H2O [cytosol] + ATP [cytosol] + 1,2-ditetradec-7-enoyl-sn-glycerol 3-phosphate [cytosol] => ADP [cytosol] + Phosphate [cytosol] + H+ [cytosol] + pa141 [periplasm]

334. ijo1366_T_ECOLI_2035_TARTRtex
   tartr-L [extracellular space] <=> tartr-L [periplasm]

335. ijo1366_T_ECOLI_1577_K2L4Aabcpp
   H2O [cytosol] + ATP [cytosol] + kdo2lipid4 [cytosol] => ADP [cytosol] + Phosphate [cytosol] + H+ [cytosol] + kdo2lipid4 [periplasm]

336. T_ECOLI_1922_K2L4Atex
   kdo2lipid4 [periplasm] => kdo2-lipid iva [extracellular space]

337. KDO(2)-lipid IV A transport via ABC system (periplasm to extracellular) (ijo1366_K2L4Aabctex)
   H2O [cytosol] + ATP [cytosol] + kdo2lipid4 [periplasm] => ADP [cytosol] + Phosphate [cytosol] + H+ [cytosol] + kdo2-lipid iva [extracellular space]

338. ijo1366_T_ECOLI_1705_DINStex
   din [extracellular space] <=> din [periplasm]

339. ijo1366_T_ECOLI_1706_DINSt2pp
   H+ [periplasm] + din [periplasm] => H+ [cytosol] + Deoxyinosine [cytosol]

340. ijo1366_T_ECOLI_1427_2AGPA181tipp
   2odec11eg3p [periplasm] => 2-octadec-11-enoyl-sn-glycerol 3-phosphate [cytosol]

341. ijo1366_T_ECOLI_1964_MSO3tex
   mso3 [extracellular space] <=> mso3 [periplasm]

342. ijo1366_T_ECOLI_1593_MSO3abcpp
   H2O [cytosol] + ATP [cytosol] + mso3 [periplasm] => ADP [cytosol] + Phosphate [cytosol] + H+ [cytosol] + mso3 [cytosol]

343. ijo1366_T_ECOLI_1430_2AGPA140tipp
   2tdecg3p [periplasm] => 2-tetradecanoyl-sn-glycerol 3-phosphate [cytosol]

344. ijo1366_T_ECOLI_1925_3PEPTtex
   LalaDgluMdap [extracellular space] <=> LalaDgluMdap [periplasm]

345. ijo1366_ECOLI_1926_3PEPTabcpp_nottransport
   H2O [cytosol] + ATP [cytosol] + LalaDgluMdap [periplasm] => ADP [cytosol] + Phosphate [cytosol] + H+ [cytosol] + L-alanine-D-glutamate-meso-2,6-diaminoheptanedioate [cytosol]

346. ijo1366_T_ECOLI_1781_GALCTNtex
   galctn-D [extracellular space] <=> galctn-D [periplasm]

347. ijo1366_T_ECOLI_1782_GALCTNt2pp
   H+ [periplasm] + galctn-D [periplasm] => H+ [cytosol] + galctn-D [cytosol]

348. ijo1366_T_ECOLI_1700_DGSNtex
   dgsn [extracellular space] <=> Deoxyguanosine [periplasm]

349. ijo1366_T_ECOLI_1701_DGSNt2pp
   H+ [periplasm] + Deoxyguanosine [periplasm] => H+ [cytosol] + Deoxyguanosine [cytosol]

350. ijo1366_T_ECOLI_1906_HDCEAtexi
   hdcea [extracellular space] => hdcea [periplasm]

351. ijo1366_ECOLI_1532_FACOAL161t2pp_nottransport
   ATP [cytosol] + CoA [cytosol] + H+ [periplasm] + hdcea [periplasm] => PPi [cytosol] + AMP [cytosol] + H+ [cytosol] + Hexadecenoyl-CoA (n-C16:1CoA) [cytosol]

352. ijo1366_T_ECOLI_1418_2AGPA120tipp
   2ddecg3p [periplasm] => 2-dodecanoyl-sn-glycerol 3-phosphate [cytosol]

353. ijo1366_T_ECOLI_1838_Htex
   h [extracellular space] <=> H+ [periplasm]

354. ijo1366_T_ECOLI_1416_2AGPG180tipp
   2agpg180 [periplasm] => 2-Acyl-sn-glycero-3-phosphoglycerol (n-C18:0) [cytosol]

355. ijo1366_T_ECOLI_1901_H2Otpp
   H2O [periplasm] <=> H2O [cytosol]

356. T_ECOLI_1374_MPTG
   2 uaagmda [cytosol] => 2 H+ [cytosol] + 2 C03543 [cytosol] + murein5p5p [periplasm]

357. ECOLI_1965_MPTG2_nottransport
   uaagmda [cytosol] + murein5p5p [periplasm] => H+ [cytosol] + C03543 [cytosol] + murein5p5p5p [periplasm]

358. Murein polymerizing transglycosylase 2 (three linked units) (ijo1366_MPTG2)
   uaagmda [cytosol] + murein5p5p [periplasm] => H+ [cytosol] + udcpdp [cytosol] + murein5p5p5p [periplasm]

359. ijo1366_T_ECOLI_1802_GLCRtex
   glcr [extracellular space] <=> glcr [periplasm]

360. ijo1366_T_ECOLI_1803_GLCRt2rpp
   H+ [periplasm] + glcr [periplasm] <=> H+ [cytosol] + glcr [cytosol]

361. ijo1366_T_ECOLI_1472_ADOCBLtonex
   H+ [periplasm] + adocbl [extracellular space] => H+ [cytosol] + adocbl [periplasm]

362. ijo1366_T_ECOLI_1473_ADOCBLabcpp
   H2O [cytosol] + ATP [cytosol] + adocbl [periplasm] => ADP [cytosol] + Phosphate [cytosol] + H+ [cytosol] + adocbl [cytosol]

363. ijo1366_T_ECOLI_1385_12DGR161tipp
   12dgr161 [periplasm] => 1,2-Diacyl-sn-glycerol (dihexadec-9-enoyl, n-C16:1) [cytosol]

364. ECOLI_1719_ECA4COLIPAtex_nottransport
   eca4colipa [periplasm] => eca4colipa [extracellular space]

365. ijo1366_T_ECOLI_1610_PE181abcpp
   H2O [cytosol] + ATP [cytosol] + Phosphatidylethanolamine (dioctadec-11-enoyl, n-C18:1) [cytosol] => ADP [cytosol] + Phosphate [cytosol] + H+ [cytosol] + pe181 [periplasm]

366. ijo1366_T_ECOLI_2017_PTRCtex
   ptrc [extracellular space] <=> ptrc [periplasm]

367. ijo1366_T_ECOLI_1629_PTRCabcpp
   H2O [cytosol] + ATP [cytosol] + ptrc [periplasm] => ADP [cytosol] + Phosphate [cytosol] + H+ [cytosol] + Putrescine [cytosol]

368. ijo1366_T_ECOLI_1873_PTRCt2pp
   H+ [periplasm] + ptrc [periplasm] => H+ [cytosol] + Putrescine [cytosol]

369. ijo1366_T_ECOLI_1428_2AGPA180tipp
   2odecg3p [periplasm] => 2-octadecanoyl-sn-glycerol 3-phosphate [cytosol]

370. ijo1366_T_ECOLI_1618_PGP120abcpp
   H2O [cytosol] + ATP [cytosol] + Phosphatidylglycerophosphate (didodecanoyl, n-C12:0) [cytosol] => ADP [cytosol] + Phosphate [cytosol] + H+ [cytosol] + pgp120 [periplasm]

371. ijo1366_T_ECOLI_1439_3UMPtex
   3ump [extracellular space] <=> 3ump [periplasm]

372. ijo1366_T_ECOLI_1820_GLYCtpp
   glyc [cytosol] <=> glyc [periplasm]

373. ijo1366_T_ECOLI_1821_GLYCtex
   glyc [extracellular space] <=> glyc [periplasm]

374. ijo1366_T_ECOLI_1900_H2Otex
   h2o [extracellular space] <=> H2O [periplasm]

375. ijo1366_T_ECOLI_1382_12DGR140tipp
   12dgr140 [periplasm] => 1,2-Diacyl-sn-glycerol (ditetradecanoyl, n-C14:0) [cytosol]

376. ijo1366_T_ECOLI_1745_FEENTERtonex
   H+ [periplasm] + feenter [extracellular space] => H+ [cytosol] + feenter [periplasm]

377. ijo1366_T_ECOLI_1557_FEENTERabcpp
   H2O [cytosol] + ATP [cytosol] + feenter [periplasm] => ADP [cytosol] + Phosphate [cytosol] + H+ [cytosol] + feenter [cytosol]

378. T_ECOLI_1742_FECRMUtpp
   H+ [periplasm] + fecrm-un [cytosol] => H+ [cytosol] + fecrm-un [periplasm]

379. T_ECOLI_1743_FECRMUtex
   H+ [periplasm] + fecrm-un [periplasm] => H+ [cytosol] + fecrm-un [extracellular space]

380. Ferrichrome (minus Fe) secretion (to extracellular) (ijo1366_FECRMUtex)
   H+ [periplasm] + fecrm-un [periplasm] => H+ [cytosol] + fecrm-un [extracellular space]

381. ijo1366_T_ECOLI_2066_URItex
   uri [extracellular space] <=> uri [periplasm]

382. ijo1366_T_ECOLI_1889_URIt2pp
   H+ [periplasm] + uri [periplasm] => H+ [cytosol] + uri [cytosol]

383. ijo1366_T_ECOLI_1890_URIt2rpp
   H+ [periplasm] + uri [periplasm] <=> H+ [cytosol] + uri [cytosol]

384. ijo1366_T_ECOLI_1407_2AGPE160tipp
   2agpe160 [periplasm] => 2-Acyl-sn-glycero-3-phosphoethanolamine (n-C16:0) [cytosol]

385. ijo1366_T_ECOLI_1675_CSNtex
   csn [extracellular space] <=> csn [periplasm]

386. ijo1366_T_ECOLI_1676_CSNt2pp
   H+ [periplasm] + csn [periplasm] => H+ [cytosol] + csn [cytosol]

387. ijo1366_T_ECOLI_1778_GAL1Ptex
   gal1p [extracellular space] <=> gal1p [periplasm]

388. ijo1366_T_ECOLI_1937_MALTtexi
   malt [extracellular space] => Maltose [periplasm]

389. ijo1366_T_ECOLI_1582_MALTabcpp
   H2O [cytosol] + ATP [cytosol] + Maltose [periplasm] => ADP [cytosol] + Phosphate [cytosol] + H+ [cytosol] + Maltose [cytosol]

390. ijo1366_T_ECOLI_1691_DADNtex
   dad-2 [extracellular space] <=> dad-2 [periplasm]

391. ijo1366_T_ECOLI_1692_DADNt2pp
   H+ [periplasm] + dad-2 [periplasm] => H+ [cytosol] + dad-2 [cytosol]

392. ijo1366_T_ECOLI_2025_SKMtex
   skm [extracellular space] <=> skm [periplasm]

393. ijo1366_T_ECOLI_1878_SKMt2pp
   H+ [periplasm] + skm [periplasm] => H+ [cytosol] + skm [cytosol]

394. ijo1366_T_ECOLI_1608_PE161abcpp
   H2O [cytosol] + ATP [cytosol] + Phosphatidylethanolamine (dihexadec-9enoyl, n-C16:1) [cytosol] => ADP [cytosol] + Phosphate [cytosol] + H+ [cytosol] + pe161 [periplasm]

395. ijo1366_T_ECOLI_1702_DHAtex
   dha [extracellular space] <=> dha [periplasm]

396. ijo1366_T_ECOLI_1703_DHAtpp
   dha [periplasm] <=> dha [cytosol]

397. ijo1366_T_ECOLI_1913_IDONtex
   idon-L [extracellular space] <=> idon-L [periplasm]

398. ijo1366_T_ECOLI_1843_IDONt2rpp
   H+ [periplasm] + idon-L [periplasm] <=> H+ [cytosol] + idon-L [cytosol]

399. ijo1366_T_ECOLI_1704_DIMPtex
   dimp [extracellular space] <=> dimp [periplasm]

400. ijo1366_T_ECOLI_1950_METDtex
   met-D [extracellular space] <=> met-D [periplasm]

401. ijo1366_T_ECOLI_1587_METDabcpp
   H2O [cytosol] + ATP [cytosol] + met-D [periplasm] => ADP [cytosol] + Phosphate [cytosol] + H+ [cytosol] + met-D [cytosol]

402. ijo1366_ECOLI_2060_ULA4Ntppi_nottransport
   Undecaprenyl phosphate-4-amino-4-deoxy-L-arabinose [cytosol] => uLa4n [periplasm]

403. ijo1366_T_ECOLI_2044_TMAOtex
   tmao [extracellular space] <=> tmao [periplasm]

404. ijo1366_T_ECOLI_1977_NH4tpp
   nh4 [periplasm] <=> NH3 [cytosol]

405. ijo1366_T_ECOLI_1511_ASCBtex
   ascb-L [extracellular space] <=> ascb-L [periplasm]

406. ijo1366_T_ECOLI_1512_ASCBptspp
   ascb-L [periplasm] + Phosphoenolpyruvate [cytosol] => Pyruvate [cytosol] + L-ascorbate-6-phosphate [cytosol]

407. ijo1366_T_ECOLI_1415_2AGPG161tipp
   2agpg161 [periplasm] => 2-Acyl-sn-glycero-3-phosphoglycerol (n-C16:1) [cytosol]

408. ijo1366_T_ECOLI_2029_SO4tex
   so4 [extracellular space] <=> so4 [periplasm]

409. ijo1366_T_ECOLI_1631_SULabcpp
   H2O [cytosol] + ATP [cytosol] + so4 [periplasm] => ADP [cytosol] + Phosphate [cytosol] + Sulfate [cytosol] + H+ [cytosol]

410. Sulfate transport in via proton symport (periplasm to cytoplasm) (ijo1366_SO4t2pp)
   so4 [periplasm] + H+ [periplasm] => Sulfate [cytosol] + H+ [cytosol]

411. ijo1366_T_ECOLI_2056_UDPACGALtex
   udpacgal [extracellular space] <=> udpacgal [periplasm]

412. ijo1366_T_ECOLI_1994_OCDCEAtexi
   ocdcea [extracellular space] => ocdcea [periplasm]

413. ijo1366_ECOLI_1535_FACOAL181t2pp_nottransport
   ATP [cytosol] + CoA [cytosol] + H+ [periplasm] + ocdcea [periplasm] => PPi [cytosol] + AMP [cytosol] + H+ [cytosol] + Octadecenoyl-CoA (n-C18:1CoA) [cytosol]

414. ijo1366_T_ECOLI_1794_GDPtex
   gdp [extracellular space] <=> gdp [periplasm]

415. ijo1366_ECOLI_1540_COLIPAabcpp_nottransport
   H2O [cytosol] + ATP [cytosol] + Core oligosaccharide lipid A [cytosol] => ADP [cytosol] + Phosphate [cytosol] + H+ [cytosol] + colipa [periplasm]

416. ECOLI_1666_COLIPAtex_nottransport
   colipa [periplasm] => colipa [extracellular space]

417. Core oligosaccharide lipid A transport via ABC system (periplasm to extracellular) (ijo1366_COLIPAabctex)
   H2O [cytosol] + ATP [cytosol] + colipa [periplasm] => ADP [cytosol] + Phosphate [cytosol] + H+ [cytosol] + colipa [extracellular space]

418. ijo1366_T_ECOLI_1933_LYStex
   lys-L [extracellular space] <=> lys-L [periplasm]

419. ijo1366_T_ECOLI_1856_LYSt2pp
   lys-L [periplasm] + H+ [periplasm] => L-Lysine [cytosol] + H+ [cytosol]

420. ijo1366_T_ECOLI_1855_LYSt3pp
   L-Lysine [cytosol] + H+ [periplasm] => lys-L [periplasm] + H+ [cytosol]

421. ijo1366_T_ECOLI_1394_CADVtpp
   lys-L [periplasm] + H+ [periplasm] + 15dap [cytosol] => L-Lysine [cytosol] + H+ [cytosol] + 15dap [periplasm]

422. ijo1366_T_ECOLI_1395_DAPtex
   15dap [extracellular space] <=> 15dap [periplasm]

423. ijo1366_T_ECOLI_1581_LYSabcpp
   H2O [cytosol] + ATP [cytosol] + lys-L [periplasm] => ADP [cytosol] + Phosphate [cytosol] + L-Lysine [cytosol] + H+ [cytosol]

424. ijo1366_T_ECOLI_1397_23CCMPtex
   23ccmp [extracellular space] <=> 23ccmp [periplasm]

425. ijo1366_T_ECOLI_1708_DMSOtex
   dmso [extracellular space] <=> DMSO [periplasm]

426. ijo1366_T_ECOLI_1513_ASNtex
   asn-L [extracellular space] <=> asn-L [periplasm]

427. ijo1366_T_ECOLI_1514_ASNabcpp
   H2O [cytosol] + ATP [cytosol] + asn-L [periplasm] => ADP [cytosol] + Phosphate [cytosol] + H+ [cytosol] + L-Asparagine [cytosol]

428. ijo1366_T_ECOLI_1515_ASNt2rpp
   H+ [periplasm] + asn-L [periplasm] <=> H+ [cytosol] + L-Asparagine [cytosol]

429. ijo1366_T_ECOLI_1833_GTPtex
   gtp [extracellular space] <=> gtp [periplasm]

430. ijo1366_T_ECOLI_1710_DOPAtex
   dopa [extracellular space] <=> dopa [periplasm]

431. ijo1366_T_ECOLI_1796_GLCtex
   glc-D [extracellular space] <=> glc-D [periplasm]

432. ijo1366_T_ECOLI_1797_GLCt2pp
   glc-D [periplasm] + H+ [periplasm] => D-Glucose [cytosol] + H+ [cytosol]

433. ijo1366_T_ECOLI_1799_GLCptspp
   glc-D [periplasm] + Phosphoenolpyruvate [cytosol] => Pyruvate [cytosol] + D-glucose-6-phosphate [cytosol]

434. ijo1366_T_ECOLI_1565_GLCabcpp
   H2O [cytosol] + ATP [cytosol] + glc-D [periplasm] => ADP [cytosol] + Phosphate [cytosol] + D-Glucose [cytosol] + H+ [cytosol]

435. ijo1366_T_ECOLI_1396_23CAMPtex
   23camp [extracellular space] <=> 23camp [periplasm]

436. ijo1366_T_ECOLI_1822_GLYC2Ptex
   glyc2p [extracellular space] <=> glyc2p [periplasm]

437. Sn-Glycerol 2-phosphate transport via ABC system (periplasm) (ijo1366_GLYC2Pabcpp)
   H2O [cytosol] + ATP [cytosol] + glyc2p [periplasm] => ADP [cytosol] + Phosphate [cytosol] + H+ [cytosol] + Glycerol 2-phosphate; C02979 [cytosol]

438. ijo1366_T_ECOLI_1434_3GMPtex
   3gmp [extracellular space] <=> 3gmp [periplasm]

439. ijo1366_T_ECOLI_1664_COBALT2tex
   cobalt2 [extracellular space] <=> cobalt2 [periplasm]

440. ijo1366_T_ECOLI_1665_COBALT2tpp
   cobalt2 [periplasm] => Co2+ [cytosol]

441. ijo1366_T_ECOLI_1539_COBALT2abcpp
   H2O [cytosol] + ATP [cytosol] + Co2+ [cytosol] => ADP [cytosol] + Phosphate [cytosol] + H+ [cytosol] + cobalt2 [periplasm]

442. ijo1366_T_ECOLI_1663_COBALT2t3pp
   H+ [periplasm] + Co2+ [cytosol] => H+ [cytosol] + cobalt2 [periplasm]

443. ijo1366_T_ECOLI_1381_12DGR120tipp
   12dgr120 [periplasm] => 1,2-Diacyl-sn-glycerol (didodecanoyl, n-C12:0) [cytosol]

444. ijo1366_T_ECOLI_1807_GLNtex
   gln-L [extracellular space] <=> gln-L [periplasm]

445. ijo1366_T_ECOLI_1566_GLNabcpp
   H2O [cytosol] + ATP [cytosol] + gln-L [periplasm] => ADP [cytosol] + Phosphate [cytosol] + L-Glutamine [cytosol] + H+ [cytosol]

446. ijo1366_T_ECOLI_1402_26DAHtex
   26dap-M [extracellular space] <=> 26dap-M [periplasm]

447. ijo1366_T_ECOLI_1403_DAPabcpp
   H2O [cytosol] + ATP [cytosol] + 26dap-M [periplasm] => ADP [cytosol] + Phosphate [cytosol] + H+ [cytosol] + 26dap-M [cytosol]

448. ijo1366_T_ECOLI_1619_PGP140abcpp
   H2O [cytosol] + ATP [cytosol] + Phosphatidylglycerophosphate (ditetradecanoyl, n-C14:0) [cytosol] => ADP [cytosol] + Phosphate [cytosol] + H+ [cytosol] + pgp140 [periplasm]

449. ijo1366_ECOLI_2062_ECAtpp_nottransport
   Undecaprenyl-diphospho N-acetylglucosamine-N-acetylmannosaminuronate-N-acetamido-4,6-dideoxy-D-galactose [cytosol] => unagamuf [periplasm]

450. ijo1366_T_ECOLI_2000_PEAMNtex
   peamn [extracellular space] <=> peamn [periplasm]

451. ijo1366_T_ECOLI_2019_R5Ptex
   r5p [extracellular space] <=> r5p [periplasm]

452. ijo1366_T_ECOLI_1921_Ktex
   k [extracellular space] <=> k [periplasm]

453. ijo1366_T_ECOLI_1849_Kt2pp
   H+ [periplasm] + k [periplasm] => H+ [cytosol] + K+ [cytosol]

454. ijo1366_T_ECOLI_1576_Kabcpp
   H2O [cytosol] + ATP [cytosol] + k [periplasm] => ADP [cytosol] + Phosphate [cytosol] + H+ [cytosol] + K+ [cytosol]

455. ijo1366_T_ECOLI_2061_UMPtex
   ump [extracellular space] <=> ump [periplasm]

456. ijo1366_T_ECOLI_1915_IMPtex
   imp [extracellular space] <=> imp [periplasm]

457. ijo1366_T_ECOLI_1962_MOBDtex
   mobd [extracellular space] <=> mobd [periplasm]

458. ijo1366_T_ECOLI_1592_MOBDabcpp
   H2O [cytosol] + ATP [cytosol] + mobd [periplasm] => ADP [cytosol] + Phosphate [cytosol] + H+ [cytosol] + Molybdate [cytosol]

459. ijo1366_T_ECOLI_1412_2AGPG140tipp
   2agpg140 [periplasm] => 2-Acyl-sn-glycero-3-phosphoglycerol (n-C14:0) [cytosol]

460. ijo1366_T_ECOLI_1951_METtex
   met-L [extracellular space] <=> met-L [periplasm]

461. ijo1366_T_ECOLI_1588_METabcpp
   H2O [cytosol] + ATP [cytosol] + met-L [periplasm] => ADP [cytosol] + Phosphate [cytosol] + L-Methionine [cytosol] + H+ [cytosol]

462. ijo1366_T_ECOLI_2063_URAtex
   ura [extracellular space] <=> ura [periplasm]

463. ijo1366_T_ECOLI_1888_URAt2rpp
   H+ [periplasm] + ura [periplasm] <=> H+ [cytosol] + ura [cytosol]

464. ijo1366_T_ECOLI_1887_URAt2pp
   H+ [periplasm] + ura [periplasm] => H+ [cytosol] + ura [cytosol]

465. ijo1366_T_ECOLI_1917_INSTtex
   inost [extracellular space] <=> inost [periplasm]

466. T_ECOLI_1659_CLtex
   Chloride [extracellular space] <=> C00115 [periplasm]

467. T_ECOLI_1358_CLt3_2pp
   H+ [cytosol] + 2 C00115 [periplasm] => H+ [periplasm] + 2 C00115 [cytosol]

468. ijo1366_T_ECOLI_1432_3AMPtex
   3amp [extracellular space] <=> 3amp [periplasm]

469. ijo1366_T_ECOLI_1902_H2O2tex
   h2o2 [extracellular space] <=> h2o2 [periplasm]

470. ijo1366_T_ECOLI_1388_12PPDRtex
   12ppd-R [extracellular space] <=> 12ppd-R [periplasm]

471. ijo1366_T_ECOLI_1389_12PPDRtpp
   12ppd-R [periplasm] <=> 12ppd-R [cytosol]

472. ijo1366_T_ECOLI_1613_PG141abcpp
   H2O [cytosol] + ATP [cytosol] + Phosphatidylglycerol (ditetradec-7-enoyl, n-C14:1) [cytosol] => ADP [cytosol] + Phosphate [cytosol] + H+ [cytosol] + pg141 [periplasm]

473. ijo1366_T_ECOLI_1770_G3PGtex
   g3pg [extracellular space] <=> g3pg [periplasm]

474. ijo1366_T_ECOLI_1561_G3PGabcpp
   H2O [cytosol] + ATP [cytosol] + g3pg [periplasm] => ADP [cytosol] + Phosphate [cytosol] + H+ [cytosol] + Glycerophosphoglycerol [cytosol]

475. T_ECOLI_1049_DM_HMFURN
   4-hydroxy-5-methyl-3(2H)-furanone [cytosol] => 4-hydroxy-5-methyl-3(2H)-furanone [extracellular space]

476. ijo1366_T_ECOLI_1602_PA180abcpp
   H2O [cytosol] + ATP [cytosol] + 1,2-dioctadecanoyl-sn-glycerol 3-phosphate [cytosol] => ADP [cytosol] + Phosphate [cytosol] + H+ [cytosol] + pa180 [periplasm]

477. ijo1366_T_ECOLI_1974_NACtex
   nac [extracellular space] <=> nac [periplasm]

478. ijo1366_T_ECOLI_1975_NACtpp
   nac [periplasm] => Niacin [cytosol]

479. ijo1366_T_ECOLI_2030_SPMDtex
   spmd [extracellular space] <=> spmd [periplasm]

480. ijo1366_T_ECOLI_1632_SPMDabcpp
   H2O [cytosol] + ATP [cytosol] + spmd [periplasm] => ADP [cytosol] + Phosphate [cytosol] + H+ [cytosol] + Spermidine [cytosol]

481. Spermidine transport out via proton antiport (periplasm) (ijo1366_SPMDt3pp)
   H+ [periplasm] + Spermidine [cytosol] => H+ [cytosol] + spmd [periplasm]

482. ijo1366_T_ECOLI_2051_TYMtex
   tym [extracellular space] <=> tym [periplasm]

483. ijo1366_T_ECOLI_1667_CPGNUtpp
   H+ [periplasm] + cpgn-un [cytosol] => H+ [cytosol] + cpgn-un [periplasm]

484. ijo1366_T_ECOLI_1668_CPGNUtex
   H+ [periplasm] + cpgn-un [periplasm] => H+ [cytosol] + cpgn-un [extracellular space]

485. ijo1366_T_ECOLI_1696_DCYTtex
   dcyt [extracellular space] <=> dcyt [periplasm]

486. ijo1366_T_ECOLI_1697_DCYTt2pp
   H+ [periplasm] + dcyt [periplasm] => H+ [cytosol] + Deoxycytidine [cytosol]

487. ijo1366_T_ECOLI_1383_12DGR141tipp
   12dgr141 [periplasm] => 1,2-Diacyl-sn-glycerol (ditetradec-7-enoyl, n-C14:1) [cytosol]

488. ijo1366_T_ECOLI_2011_PPPNtex
   pppn [extracellular space] <=> Phenylpropanoate [periplasm]

489. ijo1366_T_ECOLI_1870_PPPNt2rpp
   H+ [periplasm] + Phenylpropanoate [periplasm] <=> H+ [cytosol] + Phenylpropanoate [cytosol]

490. ijo1366_T_ECOLI_1791_GAMAN6Ptex
   gam6p [extracellular space] <=> gam6p [periplasm]

491. ijo1366_T_ECOLI_1792_GAM6Pt6_2pp
   2 Phosphate [cytosol] + gam6p [periplasm] => 2 Phosphate [periplasm] + gam6p [cytosol]

492. ijo1366_T_ECOLI_1646_CA2t3pp
   Ca2+ [cytosol] + H+ [periplasm] => ca2 [periplasm] + H+ [cytosol]

493. ijo1366_T_ECOLI_1738_FE3DHBZStonex
   H+ [periplasm] + fe3dhbzs [extracellular space] => H+ [cytosol] + fe3dhbzs [periplasm]

494. ijo1366_T_ECOLI_1554_FE3DHBZSabcpp
   H2O [cytosol] + ATP [cytosol] + fe3dhbzs [periplasm] => ADP [cytosol] + Phosphate [cytosol] + H+ [cytosol] + fe3dhbzs [cytosol]

495. ijo1366_T_ECOLI_1956_MINOHPtexi
   minohp [extracellular space] => minohp [periplasm]

496. ijo1366_T_ECOLI_2049_TTDCEAtexi
   ttdcea [extracellular space] => ttdcea [periplasm]

497. ijo1366_ECOLI_1538_FACOAL141t2pp_nottransport
   ATP [cytosol] + CoA [cytosol] + H+ [periplasm] + ttdcea [periplasm] => PPi [cytosol] + AMP [cytosol] + H+ [cytosol] + Tetradecenoyl-CoA (n-C14:1CoA) [cytosol]

498. ijo1366_T_ECOLI_2024_SERtex
   ser-L [extracellular space] <=> ser-L [periplasm]

499. ijo1366_T_ECOLI_1795_GLCtexi
   glc-D [extracellular space] => glc-D [periplasm]

500. ijo1366_T_ECOLI_2048_TTDCAtexi
   ttdca [extracellular space] => ttdca [periplasm]

501. ijo1366_ECOLI_1537_FACOAL140t2pp_nottransport
   ATP [cytosol] + CoA [cytosol] + H+ [periplasm] + ttdca [periplasm] => PPi [cytosol] + AMP [cytosol] + H+ [cytosol] + tdcoa [cytosol]

502. ijo1366_T_ECOLI_1695_DCMPtex
   dcmp [extracellular space] <=> dcmp [periplasm]

503. ijo1366_T_ECOLI_1624_PGP181abcpp
   H2O [cytosol] + ATP [cytosol] + Phosphatidylglycerophosphate (dioctadec-11-enoyl, n-C18:1) [cytosol] => ADP [cytosol] + Phosphate [cytosol] + H+ [cytosol] + pgp181 [periplasm]

504. ijo1366_T_ECOLI_1949_MELIBtex
   melib [extracellular space] <=> melib [periplasm]

505. ijo1366_T_ECOLI_1859_MELIBt2pp
   H+ [periplasm] + melib [periplasm] => H+ [cytosol] + melib [cytosol]

506. ijo1366_T_ECOLI_1858_MELIBt3ipp
   H+ [periplasm] + melib [cytosol] => H+ [cytosol] + melib [periplasm]

507. ijo1366_T_ECOLI_1607_PE160abcpp
   H2O [cytosol] + ATP [cytosol] + Phosphatidylethanolamine (dihexadecanoyl, n-C16:0) [cytosol] => ADP [cytosol] + Phosphate [cytosol] + H+ [cytosol] + pe160 [periplasm]

508. ijo1366_T_ECOLI_1905_HDCAtexi
   hdca [extracellular space] => hdca [periplasm]

509. ijo1366_ECOLI_1531_FACOAL160t2pp_nottransport
   ATP [cytosol] + CoA [cytosol] + H+ [periplasm] + hdca [periplasm] => PPi [cytosol] + AMP [cytosol] + H+ [cytosol] + Palmitoyl-CoA [cytosol]

510. ijo1366_T_ECOLI_1920_ISETACtex
   isetac [extracellular space] <=> isetac [periplasm]

511. ijo1366_T_ECOLI_1575_ISETACabcpp
   H2O [cytosol] + ATP [cytosol] + isetac [periplasm] => ADP [cytosol] + Phosphate [cytosol] + H+ [cytosol] + isetac [cytosol]

512. ijo1366_T_ECOLI_1942_MALTTTRtexi
   maltttr [extracellular space] => maltttr [periplasm]

513. ijo1366_T_ECOLI_1586_MALTTTRabcpp
   H2O [cytosol] + ATP [cytosol] + maltttr [periplasm] => ADP [cytosol] + Phosphate [cytosol] + H+ [cytosol] + maltttr [cytosol]

514. T_ECOLI_1746_FEOXAMUtpp
   H+ [periplasm] + feoxam-un [cytosol] => H+ [cytosol] + feoxam-un [periplasm]

515. T_ECOLI_1747_FEOXAMUtex
   H+ [periplasm] + feoxam-un [periplasm] => H+ [cytosol] + feoxam-un [extracellular space]

516. Ferroxamine (minus Fe3) secretion (to extracellular) (ijo1366_FEOXAMUtex)
   H+ [periplasm] + feoxam-un [periplasm] => H+ [cytosol] + feoxam-un [extracellular space]

517. ijo1366_T_ECOLI_1995_OCTAtex
   octanoate [extracellular space] <=> octa [periplasm]

518. ijo1366_ECOLI_1536_FACOAL80t2pp_nottransport
   ATP [cytosol] + CoA [cytosol] + H+ [periplasm] + octa [periplasm] => PPi [cytosol] + AMP [cytosol] + H+ [cytosol] + occoa [cytosol]

519. ijo1366_T_ECOLI_1494_AMPtex
   amp [extracellular space] <=> amp [periplasm]

520. ijo1366_T_ECOLI_1717_DURItex
   duri [extracellular space] <=> duri [periplasm]

521. ijo1366_T_ECOLI_1718_DURIt2pp
   H+ [periplasm] + duri [periplasm] => H+ [cytosol] + Deoxyuridine [cytosol]

522. ijo1366_T_ECOLI_2020_RIBtex
   rib-D [extracellular space] <=> rib-D [periplasm]

523. ijo1366_T_ECOLI_1630_RIBabcpp
   H2O [cytosol] + ATP [cytosol] + rib-D [periplasm] => ADP [cytosol] + Phosphate [cytosol] + H+ [cytosol] + rib-D [cytosol]

524. ijo1366_T_ECOLI_1370_THD2pp
   NADH [cytosol] + NADP [cytosol] + 2 H+ [periplasm] => NAD [cytosol] + NADPH [cytosol] + 2 H+ [cytosol]

525. ijo1366_T_ECOLI_1480_BALAtex
   ala-B [extracellular space] <=> ala-B [periplasm]

526. ijo1366_T_ECOLI_1481_BALAt2pp
   H+ [periplasm] + ala-B [periplasm] => H+ [cytosol] + ala-B [cytosol]

527. ijo1366_T_ECOLI_2058_UDPGALtex
   udpgal [extracellular space] <=> udpgal [periplasm]

528. ijo1366_T_ECOLI_1444_5DGLCNtex
   5dglcn [extracellular space] <=> 5dglcn [periplasm]

529. ijo1366_T_ECOLI_1445_5DGLCNt2rpp
   H+ [periplasm] + 5dglcn [periplasm] <=> H+ [cytosol] + 5dglcn [cytosol]

530. ijo1366_T_ECOLI_1952_METSOX2tex
   metsox-R-L [extracellular space] <=> metsox-R-L [periplasm]

531. T_ECOLI_1589_METSOX2abcpp
   H2O [cytosol] + ATP [cytosol] + metsox-R-L [periplasm] => ADP [cytosol] + Phosphate [cytosol] + H+ [cytosol] + metsox-R-L [cytosol]

532. L-methionine R-oxide transport via ABC system (periplasm) (ijo1366_METSOX2abcpp)
   H2O [cytosol] + ATP [cytosol] + metsox-R-L [periplasm] => ADP [cytosol] + Phosphate [cytosol] + H+ [cytosol] + L-methionine-R-sulfoxide; C15998 [cytosol]

533. ijo1366_T_ECOLI_2057_UDPGtex
   udpg [extracellular space] <=> udpg [periplasm]

534. ijo1366_T_ECOLI_1832_GTHRDtex
   gthrd [extracellular space] <=> gthrd [periplasm]

535. ijo1366_T_ECOLI_1571_GTHRDabcpp
   H2O [cytosol] + ATP [cytosol] + gthrd [periplasm] => ADP [cytosol] + Phosphate [cytosol] + GSH [cytosol] + H+ [cytosol]